Reactions with no subsystem in an organism or community that the file does not name
Subsystem of imIsor_annotated (weilandtd/flux-transfomer), a genome-scale metabolic model of an organism or community that the file does not name. It holds 66 reactions.

- L-2-aminoadipate + ATP + H+ + NADPH → L-allysine + AMP + NADP(+) + diphosphate in the cytosol. AASADy_c, no gene assigned.
- D-glucose 6-phosphate + NADP(+) → 6-O-phosphono-D-glucono-1,5-lactone + H+ + NADPH in the cytosol. G6PDH2i_c, no gene assigned.
- isocitrate + NADP(+) → 2-oxoglutarate + CO2 + NADPH in the cytosol. ICDHyi_c, no gene assigned.
- 2 acetyl-CoA → acetoacetyl-CoA + CoA in the cytosol. ACACT40ir_c, no gene assigned.
- 2-Methylbutanoyl-CoA + FAD + H+ → Trans-2-Methylbut-2-enoyl-CoA + FADH2 in the mitochondrion. ACOADm40f_m, no gene assigned.
- Trans-2-Methylbut-2-enoyl-CoA + H2O → (S)-3-hydroxy-2-methylbutyryl-CoA in the mitochondrion. ECOAHm40_m, no gene assigned.
- (S)-3-hydroxy-2-methylbutyryl-CoA + NAD → 2-methyl-3-acetoacetyl-CoA + H+ + NADH in the mitochondrion. HACDm40_m, no gene assigned.
- 2-methyl-3-acetoacetyl-CoA + CoA → acetyl-CoA + propionyl-CoA in the mitochondrion. ACACTm40_m, no gene assigned.
- 5'-phosphoribosyl-4-(N-succinocarboxamide)-5-aminoimidazole → AICAR + fumarate in the cytosol. ADSL2i_c, no gene assigned.
- N-acetyl-L-gamma-glutamyl phosphate + H+ + NADPH → 2-acetamido-5-oxopentanoate + NADP(+) + phosphate in the mitochondrion. AGPRi_m, no gene assigned.
- 2-acetamido-5-oxopentanoate + L-glutamate → N(2)-acetyl-L-ornithine + 2-oxoglutarate in the mitochondrion. ACOTAi_m, no gene assigned.
- N(2)-acetyl-L-ornithine + L-glutamate → N-acetyl-L-glutamate + ornithine in the mitochondrion. ORNTACi_m, no gene assigned.
- isocitrate + NADP(+) → 2-oxoglutarate + CO2 + NADPH in the mitochondrion. ICDHyi_m, no gene assigned.
- ergosta-5,7,24(28)-trien-3beta-ol + H+ + NADPH + oxygen → ergosta-5,7,22,24(28)-tetraen-3beta-ol + 2 H2O + NADP(+) in the cytosol. C22STDSy_c, no gene assigned.
- ergosta-5,7,22,24(28)-tetraen-3beta-ol + H+ + NADPH → ergosterol + NADP(+) in the cytosol. C24STR_c, no gene assigned.
- 0.584924 (1->3)-beta-D-glucan + 0.153927 (1->6)-beta-D-glucan + 0.453535 L-alanine + 0.179186 L-arginine + 0.215394 L-asparagine + 0.215394 L-aspartate + 217.659 ATP + 0.001286 Calcium ion + 0.013829 chitin + 0.103524 CTP + 0.000114 Copper(II) ion + 0.006499 L-cysteine + 0.005083 dATP + 0.003159 dCTP + 0.003159 dGTP + 0.005083 dTTP + 0.031177 ergosterol + 0.004154 ergosterol ester + 0.000664 iron + 0.3593 L-glutamine + 0.3593 L-glutamate + 0.412684 L-glycine + 0.200638 Glycogen C6H10O5 + 0.106534 GTP + 207.987 H2O + 0.000172 palmitate + 7.1e-05 palmitoleate + 0.089593 L-histidine + 6e-05 heptadecenoate + 0.273421 L-isoleucine + 0.0014285 Mass of inositol-P-ceramide (C24 acyl) in biomass + 0.0014285 Mass of inositol-P-ceramide (C26 acyl) in biomass + 0.60365 Potassium ion + 0.371834 L-leucine + 0.000262 linoleate + 8.6e-05 alpha-linolenate + 0.304987 L-lysine + 0.418817 Mannan C6H10O5 + 0.05292 L-methionine + 0.063607 Magnesium ion + 9.4e-05 Manganese(II) ion + 0.000357 oleate + 0.007913 1-Phosphatidyl-1D-myo-inositol + 0.014879 Phosphatidylcholine + 0.003598 Phosphatidylethanolamine + 0.174544 L-phenylalanine + 0.195897 L-proline + 0.001927 Phosphatidyl-L-serine + 0.247425 L-serine + 0.031223 sulphate + 0.003938 Triacylglycerol + 0.258566 L-threonine + 0.117666 trehalose + 0.030174 L-tryptophan + 0.090985 L-tyrosine + 0.138726 UTP + 0.340267 L-valine + 0.001576 Zinc(II) ion → 212.921 ADP + 4.6319 AMP + 212.921 H+ + 212.815 phosphate + 5.10371 diphosphate in the cytosol. BIOMASS, no gene assigned.
- Acyl-CoA + ergosterol → CoA + ergosterol ester in the cytosol. STATg_c, no gene assigned.
- NADPH + oxygen + zymosterol intermediate 1b → H2O + NADP(+) + zymosterol intermediate 1c in the cytosol. C4STMO3_c, no gene assigned.
- 14-demethyllanosterol + 2 H+ + 3 NADPH + 3 oxygen → 4beta-methylzymosterol-4alpha-carboxylic acid + 4 H2O + 3 NADP(+) in the cytosol. C4STMO4_c, no gene assigned.
- CTP + H+ + Phosphatidate → CDP-diacylglycerol + diphosphate in the cytosol. CDPDAGS_c, no gene assigned.
- CDP-diacylglycerol + myo-inositol → CMP + H+ + 1-Phosphatidyl-1D-myo-inositol in the cytosol. PAILS_c, no gene assigned.
- 2 hexacosanoyl-CoA + 6 NADPH + 2 oxygen + 4 1-Phosphatidyl-1D-myo-inositol + 4 palmitoyl-CoA + 4 L-serine + 2 tetracosanoyl-CoA → 4 CO2 + 8 CoA + 4 Diacylglycerol + 2 H2O + 2 H+ + 2 Mass of inositol-P-ceramide (C24 acyl) in biomass + 2 Mass of inositol-P-ceramide (C26 acyl) in biomass + 6 NADP(+) in the cytosol. lumpIPC_c, no gene assigned.
- Acyl-CoA + Diacylglycerol → CoA + Triacylglycerol in the cytosol. DGAT_c, no gene assigned.
- CDP-diacylglycerol + L-serine → CMP + 2 H+ + Phosphatidyl-L-serine in the cytosol. PSSA_c, no gene assigned.
- 2 H+ + Phosphatidyl-L-serine → CO2 + Phosphatidylethanolamine in the cytosol. PSD_c, no gene assigned.
- S-adenosyl-L-methionine + Phosphatidylethanolamine → S-adenosyl-L-homocysteine + H+ + Phosphatidyl-N-methylethanolamine in the cytosol. PEMT_c, no gene assigned.
- S-adenosyl-L-methionine + Phosphatidyl-N-methylethanolamine → S-adenosyl-L-homocysteine + H+ + Phosphatidyl-N,N-dimethylethanolamine in the cytosol. PMEMT_c, no gene assigned.
- S-adenosyl-L-methionine + Phosphatidyl-N,N-dimethylethanolamine → S-adenosyl-L-homocysteine + H+ + Phosphatidylcholine in the cytosol. PDMEMT_c, no gene assigned.
- dihydrofolic acid + H+ + NADPH → NADP(+) + THF in the cytosol. DHFRi_c, no gene assigned.
- dolichyl D-mannosyl phosphate → dolichyl phosphate + H+ + Mannan C6H10O5 in the cytosol. DOLPMMT_c, no gene assigned.
- FADH2 + ubiquinone-7 → FAD + H+ + ubiquinol-7 in the mitochondrion. ETFOXRq7_m, no gene assigned.
- dihydroxyacetone phosphate + H+ + NADH → glycerol 3-phosphate + NAD in the cytosol. G3PD1i_c, no gene assigned.
- Acyl-CoA + glycerol 3-phosphate → 1-Acyl-sn-glycerol 3-phosphate + CoA in the cytosol. G3PAT_c, no gene assigned.
- L-gamma-glutamyl phosphate + H+ + NADPH → L-glutamic 5-semialdehyde + NADP(+) + phosphate in the cytosol. G5SDy_c, no gene assigned.
- L-glutamic 5-semialdehyde → 1-pyrroline-5-carboxylate + H2O + H+ in the cytosol. G5SADr_c, no gene assigned.
- homocitrate → H2O + but-1-ene-1,2,4-tricarboxylic acid in the mitochondrion. HCITR_m, no gene assigned.
- 2-acetyllactic acid + H+ + NADPH → (R)-2,3-dihydroxy-3-methylbutanoate + NADP(+) in the mitochondrion. KARA1i_m, no gene assigned.
- (S)-2-acetyl-2-hydroxybutanoate + H+ + NADPH → (2R,3R)-2,3-dihydroxy-3-methylpentanoate + NADP(+) in the mitochondrion. KARA2i_m, no gene assigned.
- 2 H+ + lanosterol + 3 NADPH + 3 oxygen → 4,4-dimethyl-5alpha-cholesta-8,14,24-trien-3beta-ol + formate + 4 H2O + 3 NADP(+) in the cytosol. LNS14DMy_c, no gene assigned.
- D-glucose 6-phosphate → 1D-myo-inositol 1-phosphate in the cytosol. M1PS_c, no gene assigned.
- ATP + L-glycine + 5-phosphoribosylamine → ADP + 5-phospho-ribosyl-glycineamide + H+ + phosphate in the cytosol. PRAGSi_c, no gene assigned.
- 3-dehydroshikimate + H+ + NADPH → NADP(+) + shikimate in the cytosol. SHK3Di_c, no gene assigned.
- H+ + NADPH + oxygen + squalene → (S)-2,3-epoxysqualene + H2O + NADP(+) in the cytosol. SQLEy_c, no gene assigned.
- ubiquinone-7 + succinate ⇌ fumarate + ubiquinol-7 in the mitochondrion. SUCDq7_m, no gene assigned.
- 8 acetyl-CoA + 7 ATP + 14 H+ + 7 bicarbonate + 14 NADPH → 7 ADP + 7 CO2 + 7 CoA + 7 H2O + 14 NADP(+) + 7 phosphate + palmitoyl-CoA in the cytosol. lumpFACOA160_c, no gene assigned.
- H+ + NADH + oxygen + palmitoyl-CoA → 2 H2O + palmitoleoyl-CoA + NAD in the cytosol. ACOADS160_c, no gene assigned.
- 0.074704 palmitoleoyl-CoA + 0.067232 heptadecenoyl-CoA + 0.228407 linoleoyl-CoA + 0.06908 alpha-linolenoyl-CoA + 0.378318 oleoyl-CoA + 0.182259 palmitoyl-CoA → Acyl-CoA in the cytosol. compACYLCOA_c, no gene assigned.
- acetyl-CoA + ATP + 2 H+ + bicarbonate + 2 NADPH + palmitoyl-CoA → ADP + CO2 + CoA + H2O + 2 NADP(+) + phosphate + stearoyl-CoA in the cytosol. lumpFACOA180_c, no gene assigned.
- H+ + NADH + oxygen + stearoyl-CoA → 2 H2O + NAD + oleoyl-CoA in the cytosol. ACOADS180_c, no gene assigned.
- H+ + NADH + oxygen + oleoyl-CoA → 2 H2O + linoleoyl-CoA + NAD in the cytosol. ACOADS181_c, no gene assigned.
- H+ + linoleoyl-CoA + NADH + oxygen → 2 H2O + alpha-linolenoyl-CoA + NAD in the cytosol. ACOADS182_c, no gene assigned.
- H2O + alpha-linolenoyl-CoA → CoA + H+ + alpha-linolenate in the cytosol. FACOAE183_c, no gene assigned.
- H2O + linoleoyl-CoA → CoA + H+ + linoleate in the cytosol. FACOAE182_c, no gene assigned.
- acetyl-CoA + ATP + 2 H+ + bicarbonate + 2 NADPH + stearoyl-CoA → ADP + CO2 + CoA + H2O + icosanoyl-CoA + 2 NADP(+) + phosphate in the cytosol. lumpFACOA200_c, no gene assigned.
- acetyl-CoA + ATP + 2 H+ + bicarbonate + icosanoyl-CoA + 2 NADPH → ADP + CO2 + CoA + docosanoyl-CoA + H2O + 2 NADP(+) + phosphate in the cytosol. lumpFACOA220_c, no gene assigned.
- acetyl-CoA + ATP + docosanoyl-CoA + 2 H+ + bicarbonate + 2 NADPH → ADP + CO2 + CoA + H2O + 2 NADP(+) + phosphate + tetracosanoyl-CoA in the cytosol. lumpFACOA240_c, no gene assigned.
- acetyl-CoA + ATP + 6 H+ + bicarbonate + 2 NADPH + tetracosanoyl-CoA → ADP + CO2 + CoA + H2O + hexacosanoyl-CoA + 2 NADP(+) + phosphate in the cytosol. lumpFACOA260_c, no gene assigned.
- 7 acetyl-CoA + 7 ATP + 14 H+ + 7 bicarbonate + 14 NADPH + propionyl-CoA → 7 ADP + 7 CO2 + 7 CoA + 7 H2O + heptadecanoyl-CoA + 14 NADP(+) + 7 phosphate in the cytosol. lumpFACOA170_c, no gene assigned.
- H+ + heptadecanoyl-CoA + NADH + oxygen → 2 H2O + heptadecenoyl-CoA + NAD in the cytosol. ACOADS170_c, no gene assigned.
- H2O + heptadecenoyl-CoA → CoA + H+ + heptadecenoate in the cytosol. FACOAE171_c, no gene assigned.
- D-xylulose 5-phosphate ⇌ glyceraldehyde 3-phosphate + C2 keto fragment in transketolase in the cytosol. TKThalf_c, no gene assigned.
- acetaldehyde + H+ + NADH → ethanol + NAD in the mitochondrion. ALCD2i2_m, no gene assigned.
- acetaldehyde + H+ + NADH → ethanol + NAD in the cytosol. ALCD2i2_c, no gene assigned.
- 1-pyrroline-5-carboxylate + H2O + H+ → L-glutamic 5-semialdehyde in the mitochondrion. G5SADr_m, no gene assigned.
- L-glutamic 5-semialdehyde + H2O + NAD → L-glutamate + 2 H+ + NADH in the mitochondrion. P5CD2_m, no gene assigned.
- L-glutamate + oxaloacetate → 2-oxoglutarate + L-aspartate in the mitochondrion. ASPTAi_m, no gene assigned.